Amino sugar and nucleotide sugar metabolism - Chromobacterium sp. Rain0013
KEGG pathway chru00520
Organism: Chromobacterium sp. Rain0013 (Prokaryotes > Bacteria > Betaproteobacteria > Chromobacterium)
Projected from a reference pathway through KEGG orthologs, so not all of it need apply to this organism.
Only part of this genome's gene assignments is listed here.
Class: Metabolism > Glycan biosynthesis and metabolism

## UDP-MurNAc biosynthesis, Fru-6P => UDP-MurNAc (module M00995, complete in this genome)
Step 1: D-Fructose 6-phosphate => D-Glucosamine 6-phosphate. Reaction R00768.
Step 2: D-Glucosamine 6-phosphate <=> alpha-D-Glucosamine 1-phosphate. Reaction R02060.
Step 3: alpha-D-Glucosamine 1-phosphate => N-Acetyl-alpha-D-glucosamine 1-phosphate. Acetyl-CoA + alpha-D-Glucosamine 1-phosphate <=> CoA + N-Acetyl-alpha-D-glucosamine 1-phosphate (R05332, EC 2.3.1.157). Catalysed by bifunctional UDP-N-acetylglucosamine pyrophosphorylase / glucosamine-1-phosphate N-acetyltransferase: glmU (DXT74_05020).
Step 4: N-Acetyl-alpha-D-glucosamine 1-phosphate => UDP-N-acetyl-alpha-D-glucosamine. UTP + N-Acetyl-alpha-D-glucosamine 1-phosphate <=> Diphosphate + UDP-N-acetyl-alpha-D-glucosamine (R00416, EC 2.7.7.23). Catalysed by bifunctional UDP-N-acetylglucosamine pyrophosphorylase / glucosamine-1-phosphate N-acetyltransferase: glmU.
Step 5: UDP-N-acetyl-alpha-D-glucosamine => UDP-N-acetyl-3-(1-carboxyvinyl)-D-glucosamine. Phosphoenolpyruvate + UDP-N-acetyl-alpha-D-glucosamine <=> UDP-N-acetyl-3-(1-carboxyvinyl)-D-glucosamine + Orthophosphate (R00660, EC 2.5.1.7). Catalysed by UDP-N-acetylglucosamine 1-carboxyvinyltransferase: murA (DXT74_04310).
Step 6: UDP-N-acetyl-3-(1-carboxyvinyl)-D-glucosamine => UDP-N-acetylmuramate. Reaction R03191 or R03192.

## GDP-Man biosynthesis, Fru-6P => GDP-Man (module M01000, complete in this genome)
Step 1: D-Fructose 6-phosphate <=> D-Mannose 6-phosphate. D-Mannose 6-phosphate <=> D-Fructose 6-phosphate (R00772, EC 5.3.1.8). Catalysed by mannose-1-phosphate guanylyltransferase / mannose-6-phosphate isomerase: DXT74_02040, DXT74_06470.
Step 2: D-Mannose 6-phosphate <=> D-Mannose 1-phosphate. Reaction R01818.
Step 3: D-Mannose 1-phosphate <=> GDP-mannose. GTP + D-Mannose 1-phosphate <=> Diphosphate + GDP-mannose (R00885, EC 2.7.7.13). Catalysed by mannose-1-phosphate guanylyltransferase / mannose-6-phosphate isomerase: DXT74_02040, DXT74_06470.

## Further reactions
  D-Glucose 1-phosphate <=> UDP-glucose. UTP + D-Glucose 1-phosphate <=> Diphosphate + UDP-glucose (R00289, EC 2.7.7.9). Catalysed by UTP--glucose-1-phosphate uridylyltransferase: galU (DXT74_21880).
  UDP-glucose <=> UDP-alpha-D-galactose (R00291, EC 5.1.3.2). Catalysed by UDP-glucose 4-epimerase: galE (DXT74_06580).
  N-Acetyl-D-glucosamine 6-phosphate => D-Glucosamine 6-phosphate. N-Acetyl-D-glucosamine 6-phosphate + H2O <=> D-Glucosamine 6-phosphate + Acetate (R02059, EC 3.5.1.25). Catalysed by N-acetylglucosamine-6-phosphate deacetylase: nagA (DXT74_04565).
  D-Glucosamine => D-Glucosamine 6-phosphate. ATP + D-Glucosamine <=> ADP + D-Glucosamine 6-phosphate (R01961, EC 2.7.1.8). Catalysed by glucosamine kinase: DXT74_16580.
  D-Glucose 1-phosphate <=> CDP-glucose. CTP + D-Glucose 1-phosphate <=> Diphosphate + CDP-glucose (R00956, EC 2.7.7.33). Catalysed by glucose-1-phosphate cytidylyltransferase: rfbF (DXT74_06490).
  D-Mannose => D-Mannose 6-phosphate. Protein N(pi)-phospho-L-histidine + D-Mannose <=> Protein histidine + D-Mannose 6-phosphate (R02630, EC 2.7.1.191). Catalysed by mannose PTS system EIIA component: DXT74_05850.
  D-Glucose => alpha-D-Glucose 6-phosphate. Protein N(pi)-phospho-L-histidine + D-Glucose <=> Protein histidine + alpha-D-Glucose 6-phosphate (R02738, EC 2.7.1.199). Catalysed by glucose PTS system EIICB or EIICBA component: DXT74_07960.

## Modules complete in this genome
  UDP-Glc biosynthesis, Glc => UDP-Glc (M00549)
  UDP-GlcNAc biosynthesis, prokaryotes, Fru-6P => UDP-GlcNAc (M00909)
  UDP-MurNAc biosynthesis, Fru-6P => UDP-MurNAc (M00995)
  GDP-Man biosynthesis, Fru-6P => GDP-Man (M01000)
